Unassigned in Salmonella enterica subsp enterica serovar Montevideo str SARB30
Subsystem of AGORA2 Salmonella enterica subsp enterica serovar Montevideo str SARB30, a genome-scale metabolic model of Salmonella enterica subsp enterica serovar Montevideo str SARB30, version 2.01. It holds 6 reactions and 18 genes.

reaction | equation | compartment | EC | gene rule | PMID
Oxaloacetate Decarboxylase | H+ + Oxaloacetate -> CO2 + Pyruvate | cytosol | 1.1.1.38, 1.1.1.40, 4.1.1.-, 4.1.1.3 | (SEEM030_RS29995 or SEEM030_RS26625) or (SEEM030_RS26630 or SEEM030_RS29990) or (SEEM030_RS29985 or SEEM030_RS26635) | -
Propanoate:CoA ligase (AMP-forming) irreversible | ATP + H+ + Propionate -> Propinol adenylate + Diphosphate | cytosol | - | WP_000083874.1 or SEEM030_RS31650 | -
Propinol Adenylate:Coa Ligase (AMP-Forming) Ec:6.2.1.17 Ec:6.2.1.1 | Propinol adenylate + CoA <-> AMP + H+ + Propanoyl-CoA | cytosol | 6.2.1.17 | WP_000083874.1 or SEEM030_RS31650 | -
ATP:(R)-Glycerate 3-Phosphotransferase Ec:2.7.1.31 | ATP + D-glycerate -> 3-Phospho-D-glycerate + ADP + H+ | cytosol | 2.7.1.31 | (SEEM030_RS35490 or WP_000706486.1 or WP_001543411.1 or WP_000706331.1 or SEEM030_RS43495 or SEEM030_RS27835) or (SEEM030_RS43225 or WP_000789740.1 or SEEM030_RS35125) | -
Isocitrate:NADP+ Oxidoreductase (Decarboxylating) Ec:1.1.1.42 | Isocitrate + NADP+ <-> oxalatosuccinate(3-) + H+ + NADPH | cytosol | 1.1.1.42 | SEEM030_RS34065 | -
Oxalosuccinate:NADP+ Oxidoreductase (Decarboxylating) Ec:1.1.1.42 | oxalatosuccinate(3-) + H+ -> 2-Oxoglutarate + CO2 | cytosol | 1.1.1.42 | SEEM030_RS34065 | -

Genes: SEEM030_RS29995, SEEM030_RS26625, SEEM030_RS26630, SEEM030_RS29990, SEEM030_RS29985, SEEM030_RS26635, SEEM030_RS34065, WP_000083874.1, SEEM030_RS31650, SEEM030_RS35490, WP_000706486.1, WP_001543411.1, WP_000706331.1, SEEM030_RS43495, SEEM030_RS27835, SEEM030_RS43225, WP_000789740.1, SEEM030_RS35125